Lactobacillus ruminis DSM 20403 = NBRC 102161 (Tjmoutinho/Lactobacillus): Primary bile acid biosynthesis
Organism: Ligilactobacillus ruminis DSM 20403 = NBRC 102161
6 reactions and 3 genes.
The model file names no subsystems; reactions are grouped by the subsystem or pathway that their identifiers have in BiGG, VMH, KEGG or MetaCyc, so a group may be only a fragment of its pathway.

1. chenodeoxycholoyltaurine amidohydrolase, EC 3.5.1.24, 3.5.1.74
   H2O + Taurochenodeoxycholate ⇌ Taurine + Chenodiol  (cytosol)
   Genes: 1423798_._5_._peg_._1193 or 1423798_._5_._peg_._1235

2. Taurocholate amidohydrolase, EC 3.5.1.24
   H2O + Taurocholate ⇌ Taurine + Cholate  (cytosol)
   Genes: 1423798_._5_._peg_._1193 or 1423798_._5_._peg_._1235

3. Glycocholate amidohydrolase, EC 3.5.1.24
   H2O + Glycocholate ⇌ Glycine + Cholate  (cytosol)
   Genes: 1423798_._5_._peg_._1193 or 1423798_._5_._peg_._1235

4. Glycochenodeoxycholate amidohydrolase, EC 3.5.1.24
   H2O + Glycochenodeoxycholate ⇌ Glycine + Chenodiol  (cytosol)
   Genes: 1423798_._5_._peg_._1193 or 1423798_._5_._peg_._1235

5. 3alpha,7alpha,12alpha-trihydroxy-5beta-cholanoyl-CoA:propanoyl-CoA C-acyltransferase, EC 2.3.1.176
   Propionyl-CoA + Choloyl-CoA ⇌ CoA + 3alpha,7alpha,12alpha-Trihydroxy-5beta-24-oxocholestanoyl-CoA  (cytosol)
   Genes: 1423798_._5_._peg_._67

6. Propanoyl-CoA:acetyl-CoA C-acyltransferase, EC 2.3.1.176
   Propionyl-CoA + Chenodeoxycholoyl-CoA ⇌ CoA + 3alpha,7alpha-Dihydroxy-5beta-24-oxocholestanoyl-CoA  (cytosol)
   Genes: 1423798_._5_._peg_._67

Genes: 1423798_._5_._peg_._1193, 1423798_._5_._peg_._1235, 1423798_._5_._peg_._67